Exchange/demand reaction in Enterococcus faecalis C19315WT
Subsystem of AGORA2 Enterococcus faecalis C19315WT, a genome-scale metabolic model of Enterococcus faecalis C19315WT, version 2.01. It holds 507 reactions and 125 genes.

reaction | equation | compartment | EC | gene rule | PMID
Demand for ATP, Cytosolic | ATP + Water -> ADP + proton + hydrogenphosphate | cytosol | - | - | -
DNA replication | -> DNA replication | cytosol | - | Q9C_RS04280 and Q9C_RS11770 and Q9C_RS11615 and (Q9C_RS07355 or Q9C_RS15605) and Q9C_RS11220 and Q9C_RS15330 and Q9C_RS11280 and (Q9C_RS06270 or Q9C_RS13450 or Q9C_RS20105 or Q9C_RS04315 or Q9C_RS06330) and (Q9C_RS10325 or Q9C_RS08090) and Q9C_RS04300 and Q9C_RS07350 and Q9C_RS16910 and Q9C_RS17000 and unknown gene and Q9C_RS11225 and Q9C_RS11140 and Q9C_RS04305 and Q9C_RS18215 and Q9C_RS11610 and Q9C_RS04285 and Q9C_RS08880 and Q9C_RS18110 and unknown gene | -
Protein biosynthesis | -> Protein biosynthesis | cytosol | - | Q9C_RS05020 and Q9C_RS13615 and Q9C_RS05125 and Q9C_RS05105 and Q9C_RS05085 and (Q9C_RS05075 or Q9C_RS18590 or Q9C_RS06695) and (Q9C_RS04735 or Q9C_RS04070) and Q9C_RS05145 and Q9C_RS18170 and Q9C_RS04275 and Q9C_RS05050 and Q9C_RS04500 and Q9C_RS05015 and (Q9C_RS12205 or Q9C_RS06920) and Q9C_RS05025 and Q9C_RS08250 and Q9C_RS05135 and Q9C_RS18935 and Q9C_RS16705 and Q9C_RS04980 and Q9C_RS05095 and Q9C_RS15185 and Q9C_RS17970 and Q9C_RS11995 and Q9C_RS05010 and Q9C_RS05100 and Q9C_RS15135 and Q9C_RS08675 and Q9C_RS16700 and Q9C_RS04330 and Q9C_RS15140 and Q9C_RS05030 and Q9C_RS17470 and Q9C_RS07720 and unknown gene and Q9C_RS05070 and Q9C_RS08505 and Q9C_RS15315 and Q9C_RS05005 and Q9C_RS15105 and Q9C_RS13940 and Q9C_RS05035 and Q9C_RS09530 and Q9C_RS14845 and Q9C_RS07365 and Q9C_RS08320 and Q9C_RS16695 and Q9C_RS05065 and Q9C_RS09525 and Q9C_RS05130 and Q9C_RS04975 and Q9C_RS05080 and Q9C_RS04310 and Q9C_RS05290 and Q9C_RS18205 and Q9C_RS04320 and Q9C_RS05045 and Q9C_RS05090 and Q9C_RS18940 and Q9C_RS05060 and Q9C_RS07370 and (Q9C_RS06710 or Q9C_RS18595 or Q9C_RS16765 or Q9C_RS17095) and Q9C_RS17995 and Q9C_RS08245 and Q9C_RS10780 and Q9C_RS17105 and Q9C_RS07375 and Q9C_RS04510 and (Q9C_RS12770 or Q9C_RS06450 or Q9C_RS08900 or Q9C_RS06700) and Q9C_RS15455 and Q9C_RS05040 and Q9C_RS09800 and Q9C_RS05315 and Q9C_RS13935 and Q9C_RS05055 and (Q9C_RS14610 or Q9C_RS16515) and Q9C_RS08515 | -
RNA transcription | -> RNA transcription | cytosol | - | Q9C_RS18115 and Q9C_RS05140 and Q9C_RS11315 and Q9C_RS18965 and Q9C_RS11145 and Q9C_RS09905 and Q9C_RS18970 and unknown gene and Q9C_RS04270 and Q9C_RS13620 and Q9C_RS09910 and Q9C_RS10275 and unknown gene | -
Boundary reactions, cytosol, leaves the system: 2-(Hydroxymethyl)phenol; 4-Hydroxy-benzyl alcohol; 5-deoxyribose; 5-Methylthio-D-ribose; glycolaldehyde; Hydroquinone; Sodium; Biotin; 5-Deoxyadenosine; teichuronic acid (GlcA + GalNac, 45 repeating unit).
Boundary reactions, cytosol, both ways: 4,5-dihydroxy-2,3-pentanedione; Produced biomass; Peptidoglycan polymer (n-1 subunits); Sulfur.
Boundary reactions, extracellular space, both ways: 1,5-Diaminopentane; 1-hydroxy S-ibuprofen; 1-hydroxy S-ibuprofen-glucuronide; 1-OH-midazolam-glucuronide; 1-OH-midazolam; 2-hydroxy-atorvastatin-acid / ortho-hydroxy-atorvastatin acid; 2-hydroxy-atorvastatin-acyl-glucuronide; 2-hydroxy-atorvastatin-lactone / ortho-hydroxy-atorvastatin lactone; 2-hydroxy-atorvastatin-lactone-glucuronide; 2-hydroxy-S-ibuprofen; 2-hydroxy S-ibuprofen-glucuronide; 2-Oxobutanoate; 2-Hydroxycarbamazepine; 2-Hydroxy Carbamazepine Glucuronide; 2-Hydroxymetronidazole; 2-Hydroxymetronidazole Glucuronide; L-dopa; 3-hydroxy S-ibuprofen; 3-hydroxy S-ibuprofen-glucuronide; 3-methoxy-acetaminophen; 3-Hydroxycarbamazepine; 3-Hydroxy Carbamazepine Glucuronide; 3-Hydroxydesloratadine; 3-Hydroxydesloratadine Glucuronide; 3-Hydroxy N-Desethylamiodarone (3-Hydroxy_MDEA) (M8); 3-Hydroxy N-Desethylamiodarone Glucuronide (3-Hydroxy_MDEA_Glc) (M15); 3-Hydroxymorphinan; 3-Hydroxymorphinan O-Glucuronide; 4-Aminobenzoate; 4-Amino-5-hydroxymethyl-2-methylpyrimidine; 4-Dehydroxytempol; 4-Dehydroxytempol 1-O-Glucuronide; 4-OH-midazolam-glucuronide; 4-Hydroxydiclofenac; 4-Hydroxydiclofenac Glucuronide; 4-Hydroxybenzyl Ketoprofen; 4-Hydroxybenzyl Ketoprofen Glucuronide; 4-Hydroxy Levamisole (M1); 4-Hydroxy Levamisole Glucuronide; 4-Hydroxymethamphetamine; 4-Hydroxymethamphetamine Glucuronide; 4-Hydroxypropanolol; 4-Hydroxypropranolol Glucuronide; 4-Hydroxytriazolam; 4-Hydroxy Triazolam Glucuronide; 4-Hydroxyvoriconazole; 4-Hydroxyvoriconazole Glucuronide; 4-OH-midazolam; 5-Fluorouracil; 5-Methyltetrahydrofolate; 5-Hydroxy-Sulfapyridine; 5-Hydroxy-Sulfapyridine-O-Glucuronide; 5-hydroxy-fluvastatin; 5-hydroxy-fluvastatin-glucuronide; 6-beta-OH-gliclazide; 6-beta-OH-gliclazide-glucuronide; 6-hydroxy-fluvastatin; 6-hydroxy-fluvastatin-glucuronide; 7-Aminoclonazepam; 7-beta-OH-gliclazide; 7-beta-OH-gliclazide-glucuronide; 7-hydroxy-Efavirenz; 7-hydroxy-Efavirenz Glucuronide; 8,14-Dihydroxyefavirenz; 8,14-Dihydroxyefavirenz Glucuronide; 8-hydroxy-Efavirenz; 8-hydroxy-Efavirenz Glucuronide; chenodeoxycholate; N-Hydroxylated Phenacetin; N-Hydroxylated Phenacetin Glucuronide; R-6-Hydroxywarfarin; R-6-Hydroxywarfarin Glucuronate; R-7-Hydroxywarfarin; R-7-Hydroxy Warfarin Glucuronate; R-8-Hydroxywarfarin; R-8-Hydroxywarfarin Glucuronate; S-4-Hydroxywarfarin; S-4-Hydroxywarfarin Glucuronate; S-6-Hydroxywarfarin; S-6-Hydroxywarfarin Glucuronate; Acetate; Acetyl 4-Aminobenzoylglycine; Acetyl 4-Aminobenzoylglycine Glucuronide; Acetaldehyde; N-acetyl-D-glucosamine; acetaminophen/ paracetamol; Acetaminophen Glucuronide; Acetaminophen glucuronide; (R)-Acetoin; Adenine; Adenosine; Adenosylcobalamin; L-alanine; L-alanyl-L-aspartate; L-alanyl-L-glutamine; L-alanyl-L-glutamate; L-alanylglycine; L-alanyl-L-histidine; L-alanyl-L-leucine; L-alanyl-L-threonine; Allantoin; 4-Hydroxyalprazolam; 4-Hydroxyalprazolam Glucuronide; Alpha-Hydroxyalprazolam; Alpha-Hydroxyalprazolam Glucuronide; Desmethylalfentanil (AM14); Desmethylalfentanil Glucuronide (AM14 Glucuronide); AM1c (cyclosporine); AM1c-glucuronide (cyclosporine); N-(4-Hydroxyphenyl)Propanamide (AM5); N-(4-Hydroxyphenyl)Propanamide Glucuronide (AM5 Glucuronide); Desmethylnoralfentanil (AM6); Desmethylnoralfentanil Glucuronide (AM6 Glucuronide); Amiodarone; Carboxylamiodarone (M12); Carboxylamiodarone Glucuronide (M19); Amiodarone Glucuronide (M16); 4-Aminobenzoylglycine; 4-Aminobenzoylglycine Glucuronide; Oxidation Product Of M3 M6; Amantadine M6 Glucuronide; 7-Amino Nitrozepam; L-arabinose; Arbutin; L-arginine; Arsenobetaine; L-asparagine; L-aspartate; atorvastatin-acid; atorvastatin-acyl-glucuronide / G2; atorvastatin-ether-glucuronide -G1; atorvastatin-lactone; atorvastatin-lactone-ether-glucuronide / G3; (Bis-(P-Hydroxyphenyl)-Pyridyl-2-Methane; Bis-(P-Hydroxy-Phenyl)-Pyridyl-2-Methane Glucuronide; BILR 355; BILR M10; BILR M12; BILR M14; BILR M15; BILR M16; BILR M7; Bosentan; Bosentan Glucuronide; Biotin; benzoate; Benzoic Acid Glucuronide; calcium(2+); S-carboxy ibuprofen; S-carboxy ibuprofen glucuronide.
Boundary reactions, extracellular space, both ways: Cob(I)alamin; Cob(II)alamin; Carbamazepine; Carbamazepine Glucuronide; Cadmium; CD6168; CD6168 Glucuronide; cellobiose; L-cysteinylglycine; Chloramphenicol; Chloramphenicol 3-Glucuronide; Choline; Cholate; Choline sulfate; Citrate; Chloride; Celecoxib; Carboxycelecoxib; Carboxycelecoxib Glucuronide; Celecoxib Glucuronide; Clopidogrel Carboxylic Acid; Clopidogrel Acyl-Beta-D-Glucuronide; Carbon dioxide; Co2+; L-Carnitine; cerivastatin-M1; cerivastatin-M23; cytosine; crotonobetaine; Cu2+; cerivastatin-M1-glucuronide; cerivastatin-M23-glucuronide; L-cysteine; Clonazepam; Deaminated Amiodarone (M5); Deaminated Amiodarone Glucuronide (M14); Diclofenac; Diclofenac Acyl Glucuronide; Di-N-Desethylamiodarone (DDEA); Di-N-Desethylamiodarone Glucuronide Conjugate (DDEA_Glc); Desmethylastemizole; Desmethylastemozole Glucuronide; Gemcitabine; 2,2-Difluorodeoxyuridine; glycochenodeoxycholate; Digoxin; Digoxin 16-Glucuronide; Deleobuvir; Deleobuvir Glucuronide; 5-O-Desmethyl Donepezil; 6-O-Desmethyldonepezil; Donepezil Metabolite M11; Donepezil Metabolite M12; Donepezil Metabolite M13; Donepezil Metabolite M14; Donepezil Metabolite M9; Etravarine Dihydroxylated (M4, M5, M6); Etravarine Dihydroxylated Glucuronide; Dihydroxyvoriconazole; Dihydroxyvoriconazole Glucuronide; Dopamine; 2-deoxy-D-ribose; Dextrorphan; Dextrorphan O-Glucuronide; Efavirenz; Efavirenz Glucuronide; Eltrombopag; Eltrombopag Glucuronide (M2); Eltrombopag M3 (Glucuronide Conjugate); Eltrombopag M4 (Glucuronide Conjugate); Estradiol c; Estriol c; Estrone cytosol; Ethanolamine; Ethanol; Ezetimibe; Ezetimibe Glucuronide; 5-Fluorocytosine; Fe2+; Fe3+; Ferrichrome; Folate; Formate; D-Fructose; fluvastatin; fluvstatin-glucuronide; des-isopropyl-dihydro-fluvastatin-tetranor; des-isopropyl-dihydro-fluvastatin-tetranor-glucuronide; D-Galactose; galactitol; D-Glucosamine; gamma-butyrobetaine; glycocholate; glucuronide-conjugate of 3-methoxy-acetaminophen; D-glucose; D-gluconate; D-glucuronate; L-glutamine; Galantamine; Galantamine Glucuronide; L-glutamate; Glycine; Glycyl-L-asparagine; Glycyl-L-aspartate; glycine betaine; Glycerol; Gly-Cys; Glycyl-L-glutamine; Glycyl-L-glutamate; Glycylleucine; Glycyl-L-methionine; Glycylphenylalanine; Glycylproline; Glycyl-L-tyrosine; Gemfibrozil; Gemfibrozil 1-O-Beta-Glucuronide; Gemfibrozil M1 (4-Ring Hydroxylated Metabolite); Gemfibrozil M2 (Benzyl Alcohol Metabolite); Gemfibrozil M3 (Benzoic Acid Metabolite); M3 Glucuronide; M2 Glucuronide; M1 Glucuronide; glucuronide-thiomethyl-acetaminophen conjugate; Guanine; proton; Water; Hydrogen sulfide; Hg2+; L-histidine; Hesperetin; Hesperetin 3,7-Diglucuronide; Hesperetin 3-O-Glucuronide (Aglycone Of Hesperidin); Hesperetin 3-O-Sulfate; Hesperetin 3-O-Glucuronide 7-Sulfate; Hesperetin 7-O-Glucuronide (Aglycone Of Hesperidin); Hesperetin 7-O-Sulfate; Hesperetin 7-O-Glucuronide 3-Sulfate; Hypoxanthine; ibuprofen-S; ibuprofen acyl glucuronide; L-isoleucine; Indomethacin; Indomethacin Glucuronide; Indinavir; Indanyl Glucuronide M1; Isosorbide 5-Mononitrate; Isosorbide 5-Mononitrate 2-Beta-D-Glucuronide; potassium; Kestose (2 fru, 1 glc inulin-type fructo-oligosaccharide); Kestopentaose (4 fru, 1 glc inulin-type fructo-oligosaccharide).
Boundary reactions, extracellular space, both ways: Kestotetraose (3 fru, 1 glc inulin-type fructo-oligosaccharide); Ketoprofen (2-(3-Benzoylphenyl)Propionic Acid); Ketoprofen Glucuronide; L-lactate; Lactulose; Lactose; L-leucine; Losartan-E3174/ losartan-M6; Losartan; Losartan-N1-glucuronide; Losartan-M4 (glucuronide derivative); Losartan-N2-glucuronide / Losartan-M7; L-lysine; L-malate; Maltose; Maltohexaose; maltotriose; D-Mannose; Midazolam; Midazolam Glucuronide; Midazolam-Glucuronide; D-Methionine; L-methionine; L-methionyl-L-alanine; L-methionine-R-sulfoxide; L-Methionine Sulfoxide; magnesium; Misonidazole; Misonidazole Glucuronide; Mn2+; D-Mannitol; Menaquinone 7; Menaquinone 8; Morphine; Morphine 3-Glucuronide; Morphine 6-Glucuronide; Metronidazole; Metronidazole Beta-D-Glucuronide; Sodium; Nicotinate; Nitrosochloramphenicol; Ammonium; NMN; Nitrite; Nitrate; Nisoldipine (M5); Nisoldipine (M5) Glucuronide; Norverapamil; Norverapamil Glucuronide; Nitrazepam, Benzalin, Neozepam; O2; O-Desmethylepigalantamine; O-Desmethylepigalantamine Glucuronide; O-Desmethylgalantamine; O-Desmethylgalantamine Glucuronide; Etravarine Monohydroxylated (M1, M2, M3); Etravarine Monohydroxylated Glucuronide (M7); P-Hydroxyphenobarbital; Phenobarbital O-Glucuronide; Ornithine; Lead; L-phenylalanine; Protoheme; p-hydroxyphenylpropionic acid; 3-(3-Hydroxyphenyl)Propionate Glucuronide; Phenacetin Glucuronide; hydrogenphosphate; (R)-Pantothenate; Diphosphate; L-proline; Probenecid; Probenecid Acyl Beta-D-Glucuronide; Prontosil; Prontosil Glucuronide; Propranolol; Propranolol Glucuronide; Paroxetine Mi; Paroxetine Mii; Paroxetine Mii Glucuronide; Paroxetine Mi Glucuronide; Putrescine; pitavastatin; pitavastatin-glucuronide; pravastatin; pravastatin glucuronide; Pyridoxamine; Pyridoxal; Pyridoxine; Pyruvate; Ubiquinone-8; R406; Lactam N-Glucuronide Of R406; R529; Glucuronide R529; Regorafenib; Repaglinide; Repaglinide Acyl-Beta-D-Glucuronide; D-ribose; Riboflavin; SKF 104557 (N-Despropyl Ropinirole); SKF 104557 Carbamyl Glucuronide; SKF 96990; SKF 96990 Glucuronide; Hydroxy Ropinirole; SKF 89124 Glucuronide; rosuvastatin; rosuvastatin-glucuronide; Salicin; Sb-611855 (Intermediate Of M3); Sb_Y (Intermediate Of M4); D-glucitol; SCH 488128; SCH 57871; SCH 57871 Glucuronide; L-serine; Nw 1689 (N-Dealkylated Safinamide); Nw 1689 Acyl Glucuronide; Sulfathiazole; Sulfathiazole Glucuronide; simvastatin-acyl-glucuronide; 2-Sulfamoylacetylphenol; 2-Sulfamoylacetylphenol Glucuronide; simvastatin dihydroxy acid form; SN-38; SN38 glucuronide; sulfate; Spermidine; Sulfinpyrazone; Sulfinpyrazone Glucuronide; Sulfinpyrazone Sulfone; Sulfinpyrazone Sulfone Glucuronide; Sitagliptin; Sitagliptin M3 (Ether Glucuronide Conjugate Of A Hydroxylated Derivative); Sitagliptin M4 (N-Carbomyl Glucuronide Conjugate); Succinate; Sucrose; N-(2-Methyl-3-Chlorophenyl)-Anthranilic Acid; Taurine; taurocholate; taurochenodeoxycholate; Troglitazone; Troglitazone Glucuronide; 5,6,7,8-Tetrahydrofolate; Thiamin; L-threonine; thiomethyl-sulphoxide-conjugate-acetaminophen; Tolfenamic Acid; Tolfenamic Acid 1A; Tolfenamic Acid 1B; Tolfenamic Acid 1X.
Boundary reactions, extracellular space, both ways: Tolfenamic Acid 2; Tolfenamic Acid 2A; Tolfenamic Acid 3; Tolfenamic Acid 4; N-(2-Hydroxymethyl-3-Chlorophenyl)-Anthranilic Acid; N-(2-Hydroxymethyl-3-Chloro-4-Hydroxyphenyl)-Anthranilic Acid; N-(2-Formyl-3-Chlorophenyl) Anthranilic Acid; N-(2-Methyl-3- Chloro-4-Hydroxyphenyl)-Anthranilic Acid; Tolfenamic Acid M4A; N-(2-Methyl-3-Chloro-5-Hydroxyphenyl)-Anthranilic Acid; Tolfenamic Acid M5A; Tolfenamic Acid M5B; N-(2-Carboxy-3-Chlorophenyl)-Anthranilic Acid; N-(2-Methyl-3-Chloro-4-Metoxyphenyl)-Anthranilic Acid; Telmisartan; Telmisartan Glucuronide; trimethylamine; thiomethyl-conjugate-acetaminophen; Trimethylamine N-oxide; Tolcapone; Tolcapone N-Acetyl Amino Metabolite; Tolcapone N-Acetyl Amino Glucuronide; Tolcapone Amine Derivative; Tolcapone Amine Glucuronide; Tolcapone 3-Beta-D-Glucuronide; Tempol 1-O-Glucuronide And 4-O-Glucoside; Tempol 4-O-Glucoside; Tempol 4-O-Glucuronide; Tempol Hydroxylamine; Trehalose; L-tryptophan; thiomethyl-sulphoxide-acetaminophen-glucuronide; Tyramine; L-tyrosine; uracil; Urea; L-valine; Xanthine; Zinc.